Cofactor and Prosthetic Group Biosynthesis in an organism or community that the file does not name
Subsystem of iCTH741 (maranasgroup/iCTH669), a genome-scale metabolic model of an organism or community that the file does not name. It holds 67 reactions and 82 genes.
The model file names no subsystems; reactions are grouped by the subsystem or pathway that their identifiers have in BiGG, VMH, KEGG or MetaCyc, so a group may be only a fragment of its pathway.

- 2 5 Aminolevulinate c -> 2 H2O_c + H plus c + Porphobilinogen_c in the cytosol. Porphobilinogen synthase (EC 4.2.1.24), encoded by CLO1313_RS00595_CDS_1. Rhea 24064, 24065, 24066, 24067; KEGG R00036; MetaNetX MNXR4380.
- H2O_c + 4 Porphobilinogen_c -> Hydroxymethylbilane_c + 4 NH3_c in the cytosol. Hydroxymethylbilane synthase (EC 2.5.1.61), encoded by CLO1313_RS00585_CDS_1. Rhea 13185, 13186, 13187, 13188; MetaNetX MNXR2980.
- H2O_c + Guanosine 3 5 bisdiphosphate c -> GDP_c + H plus c + PPi_c in the cytosol. Guanosine-3',5'-bis(diphosphate) 3'-diphosphatase (EC 3.1.7.2), encoded by CLO1313_RS04655_CDS_1. KEGG R00336.
- L Aspartate c + H plus c -> beta Alanine c + CO2_c in the cytosol. Aspartate 1-decarboxylase (EC 4.1.1.11, 4.1.1.15), encoded by CLO1313_RS06685_CDS_1. Rhea 19497, 19498, 19499, 19500; KEGG R00489; MetaNetX MNXR855.
- beta Alanine c + ATP_c + Pantoate_c -> AMP_c + 2 H plus c + PAN_c + PPi_c in the cytosol. Pantothenate synthase (EC 6.3.2.1), encoded by CLO1313_RS06680_CDS_1. Rhea 10912, 10913, 10914, 10915; KEGG R02473; MetaNetX MNXR4088.
- Dihydrofolate_c + H plus c + NADPH_c -> NADP_c + Tetrahydrofolate_c in the cytosol. Dihydrofolate reductase (EC 1.5.1.3), encoded by CLO1313_RS05255_CDS_1 or CLO1313_RS09110_CDS_1. Rhea 15009, 15010, 15011, 15012; KEGG R00939; MetaNetX MNXR1561.
- 2 H plus c + Siroheme_c <-> Fe2 plus c + Sirochlorin_c in the cytosol. Sirohydrochlorin ferrochelatase (EC 4.99.1.4), encoded by CLO1313_RS00580_CDS_1. KEGG R02864; MetaNetX MNXR55914.
- L Alanine c + H plus c + Pimeloyl CoA c <-> 8 Amino 7 oxononanoate c + CO2_c + CoA_c in the cytosol. 8-amino-7-oxononanoate synthase (EC 2.3.1.47), encoded by CLO1313_RS11210_CDS_1. Rhea 20712, 20713, 20714, 20715; KEGG R03210; MetaNetX MNXR733.
- 8 Amino 7 oxononanoate c + S Adenosyl L methionine c <-> S Adenosyl 4 methylthio 2 oxobutanoate c + 7 8 Diaminononanoate c in the cytosol. Adenosylmethionine-8-amino-7-oxononanoate transaminase (EC 2.6.1.62), encoded by CLO1313_RS11195_CDS_1. Rhea 16861, 16862, 16863, 16864; KEGG R03231; MetaNetX MNXR700.
- ATP_c + CO2_c + 7 8 Diaminononanoate c -> ADP_c + Dethiobiotin_c + 3 H plus c + Phosphate_c in the cytosol. Dethiobiotin synthase (EC 6.3.3.3), encoded by CLO1313_RS11215_CDS_1. Rhea 15805, 15806, 15807, 15808; KEGG R03182; MetaNetX MNXR1455.
- R 4 Phosphopantothenoyl L cysteine c + H plus c -> CO2_c + Phosphopantetheine_c in the cytosol. Phosphopantothenoylcysteine decarboxylase (EC 4.1.1.36), encoded by CLO1313_RS04825_CDS_1. Rhea 16793, 16794, 16795, 16796; KEGG R03269; MetaNetX MNXR4382.
- H plus c + PRPP_c + Quinolinate_c -> CO2_c + Nicotinate ribonucleotide c + PPi_c in the cytosol. Nicotinate-nucleotide diphosphorylase (carboxylating) (EC 2.4.2.19), encoded by CLO1313_RS15330_CDS_1. Rhea 12733, 12734, 12735, 12736; KEGG R03348; MetaNetX MNXR55770.
- Dimethylbenzimidazole_c + Nicotinate ribonucleotide c -> alpha Ribazole 5 phosphate c + H plus c + Niacin_c in the cytosol. Nicotinate-nucleotide dimethylbenzimidazole phosphoribosyltransferase (EC 2.4.2.21), encoded by CLO1313_RS04910_CDS_1. Rhea 11196, 11197, 11198, 11199; KEGG R04148; MetaNetX MNXR3837.
- alpha Ribazole 5 phosphate c + H2O_c -> Phosphate_c + alpha Ribazole c in the cytosol. Alpha-ribazole 5-phosphate phosphatase (EC 3.1.3.73), encoded by CLO1313_RS07660_CDS_1 or CLO1313_RS06455_CDS_1 or CLO1313_RS03645_CDS_1 or CLO1313_RS00415_CDS_1. Rhea 24456, 24457, 24458, 24459; KEGG R04594; MetaNetX MNXR4671.
- Adenosylcobinamide GDP c + alpha Ribazole c -> adenosylcobalamine aka vitain b12 aka coenzyme b12 + GMP_c + H plus c in the cytosol. Adenosylcobalamin 5'-phosphate synthase (EC 2.7.8.26), encoded by CLO1313_RS03640_CDS_1. Rhea 16049, 16050, 16051, 16052; KEGG R05223; MetaNetX MNXR496.
- 5 Amino 6 5 phosphoribosylaminouracil c + H plus c + NADPH_c -> 5 Amino 6 5 phosphoribitylaminouracil c + NADP_c in the cytosol. 5-amino-6-(5-phosphoribosylamino)uracil reductase (EC 1.1.1.193), encoded by CLO1313_RS10785_CDS_1. Rhea 17845, 17846, 17847, 17848; KEGG R03458; MetaNetX MNXR745.
- 2 5 Diamino 6 5 phosphoribosylamino 4 pyrimidineone c + H2O_c + H plus c -> 5 Amino 6 5 phosphoribosylaminouracil c + NH3_c in the cytosol. Diaminohydroxyphosphoribosylaminopryrimidine deaminase (25drapp) (EC 3.5.4.26), encoded by CLO1313_RS10785_CDS_1. Rhea 21868, 21869, 21870, 21871; KEGG R03459; MetaNetX MNXR1583.
- L Glutamyl tRNA Glu c + H plus c + NADPH_c -> L Glutamate1 semialdehyde c + NADP_c + tRNA Glu c in the cytosol. Glutamyl-tRNA reductase (EC 1.2.1.70), encoded by CLO1313_RS00575_CDS_1. Rhea 12344, 12345, 12346, 12347; KEGG R04109; MetaNetX MNXR48203.
- 5 Aminolevulinate c <-> L Glutamate1 semialdehyde c in the cytosol. Glutamate-1-semialdehyde aminotransferase (EC 5.4.3.8), encoded by CLO1313_RS00600_CDS_1. Rhea 14265, 14266, 14267, 14268; KEGG R02272; MetaNetX MNXR2422.
- ATP_c + L Glutamate c + tRNA Glu c -> AMP_c + L Glutamyl tRNA Glu c + H plus c + PPi_c in the cytosol. Glutamyl-tRNA synthetase (EC 6.1.1.17, 6.1.1.24), encoded by CLO1313_RS07965_CDS_1. Rhea 23540, 23541, 23542, 23543; KEGG R05578; MetaNetX MNXR48752.
- Adenosyl cobinamide phosphate c + GTP_c <-> Adenosylcobinamide GDP c + H plus c + PPi_c in the cytosol. Adenosyl cobinamide phosphate guanyltransferase (EC 2.7.7.62, 2.7.1.156), encoded by CLO1313_RS03635_CDS_1. Rhea 22712, 22713, 22714, 22715; KEGG R05222; MetaNetX MNXR356.
- Glyceraldehyde3 phosphate c + H plus c + Pyruvate_c -> CO2_c + 1 deoxy D xylulose5 phosphate c in the cytosol. 1-deoxy-D-xylulose 5-phosphate synthase (EC 2.2.1.7), encoded by CLO1313_RS07055_CDS_1. Rhea 12605, 12606, 12607, 12608; KEGG R05636; MetaNetX MNXR1819.
- ATP_c + Cobinamide_c + H plus c -> Adenosyl cobinamide c + Triphosphate_c in the cytosol. Cobinamide adenyltransferase (EC 2.5.1.17), encoded by CLO1313_RS06355_CDS_1. Rhea 14725, 14726, 14727, 14728; KEGG R07268; MetaNetX MNXR1053.
- Adenosyl cobinamide c + ATP_c -> Adenosyl cobinamide phosphate c + ADP_c + H plus c in the cytosol. Adenosyl cobinamide kinase (EC 2.7.1.156), encoded by CLO1313_RS03635_CDS_1. Rhea 15769, 15770, 15771, 15772; KEGG R05221; MetaNetX MNXR495.
- 1 Hydroxy 2 methyl 2 butenyl 4 diphosphate c + 2 H plus c + NADH_c -> H2O_c + Isopentenyl diphosphate c + NAD_c in the cytosol. 1-hydroxy-2-methyl-2-(E)-butenyl 4-diphosphate reductase (ipdp) (EC 1.17.1.2), encoded by CLO1313_RS15600_CDS_1. Rhea 24821, 24822, 24823, 24824; KEGG R08210; MetaNetX MNXR55241.
- GTP_c + 3 H2O_c -> 2 5 Diamino 6 5 phosphoribosylamino 4 pyrimidineone c + Formate_c + 3 H plus c + PPi_c in the cytosol. GTP cyclohydrolase II (25drapp) (EC 3.5.4.25), encoded by CLO1313_RS10775_CDS_1. Rhea 23704, 23705, 23706, 23707; KEGG R00425; MetaNetX MNXR2835.
- 1 Hydroxy 2 methyl 2 butenyl 4 diphosphate c + H plus c + NADH_c -> DMAPP_c + H2O_c + NAD_c in the cytosol. 1-hydroxy-2-methyl-2-(E)-butenyl 4-diphosphate reductase (dmpp) (EC 1.17.1.2), encoded by CLO1313_RS15600_CDS_1.
- DMAPP_c + Isopentenyl diphosphate c -> Geranyl diphosphate c + H plus c + PPi_c in the cytosol. Dimethylallyltranstransferase (EC 2.5.1.1), encoded by CLO1313_RS07040_CDS_1. Rhea 22408, 22409, 22410, 22411; KEGG R01658; MetaNetX MNXR55238.
- Geranyl diphosphate c + Isopentenyl diphosphate c -> Farnesyldiphosphate_c + PPi_c in the cytosol. Geranyltranstransferase (EC 2.5.1.10), encoded by geranylgeranyl_diphosphate_synthase_type_II. Rhea 19361, 19362, 19363, 19364; KEGG R02003; MetaNetX MNXR99634.
- Farnesyldiphosphate_c + 8 Isopentenyl diphosphate c -> 8 H plus c + 8 PPi_c + Bactoprenyl diphosphate c in the cytosol. Undecaprenyl diphosphate synthase (EC 2.5.1.31), encoded by CLO1313_RS06175_CDS_1. Rhea 27551, 27552, 27553, 27554; KEGG R06447; MetaNetX MNXR55990.
- 2 Dehydropantoate c + H plus c + NADPH_c -> NADP_c + Pantoate_c in the cytosol. 2-dehydropantoate 2-reductase (EC 1.1.1.169), no gene assigned. KEGG R02472.
- Farnesyldiphosphate_c + 5 Isopentenyl diphosphate c -> 5 H plus c + Farnesylfarnesylgeraniol_c + 5 PPi_c in the cytosol. Octaprenyl pyrophosphate synthase (EC 2.5.1.90), encoded by CLO1313_RS08450_CDS_1. KEGG R09248.
- 1 4 Dihydroxy 2 naphthoate c + Farnesylfarnesylgeraniol_c -> 2dmmq7_c + CO2_c + H plus c + PPi_c in the cytosol. 1,4-dihydroxy-2-naphthoate octaprenyltransferase (EC 2.5.1.74), encoded by CLO1313_RS03015_CDS_1. KEGG R05617.
- H2O_c + TPP_c -> 2 H plus c + Phosphate_c + Thiamine phosphate c in the cytosol. Thiamin pyrophosphatase (EC 3.6.1.15), encoded by CLO1313_RS10355_CDS_1. KEGG R00615.
- 3 Methyl 2 oxobutanoate c + H2O_c + 5 10 Methylenetetrahydrofolate c -> 2 Dehydropantoate c + Tetrahydrofolate_c in the cytosol. 3-methyl-2-oxobutanoate hydroxymethyltransferase (EC 2.1.2.11), encoded by CLO1313_RS06675_CDS_1. Rhea 11824, 11825, 11826, 11827; MetaNetX MNXR3626.
- ATP_c + H2O_c + Niacin_c + PRPP_c -> ADP_c + H plus c + Nicotinate ribonucleotide c + Phosphate_c + PPi_c in the cytosol. Nicotinic acid mononucleotide pyrophosphorylase (EC 2.4.2.11, 6.3.4.21), encoded by CLO1313_RS05505_CDS_1. Rhea 13393, 13394, 13395, 13396; KEGG R01724; MetaNetX MNXR55749.
- H2O_c + Nicotinamide ribonucleotide c -> Phosphate_c + N Ribosylnicotinamide c in the cytosol. Nmn hydrolysis (EC 3.1.3.5), encoded by CLO1313_RS15375_CDS_1. Rhea 30815, 30816, 30817, 30818; KEGG R02323; MetaNetX MNXR15016.
- ATP_c + N Ribosylnicotinamide c -> ADP_c + H plus c + Nicotinamide ribonucleotide c in the cytosol. Ribosylnicotinamide kinase (EC 2.7.1.22), encoded by CLO1313_RS01855_CDS_1. KEGG R02324.
- ATP_c + Nicotinamide ribonucleotide c -> NAD_c + PPi_c in the cytosol. Nicotinamide-nucleotide adenylyltransferase (EC 2.7.7.1, 2.7.7.18), encoded by CLO1313_RS05180_CDS_1. Rhea 21360, 21361, 21362, 21363; KEGG R00137; MetaNetX MNXR3827.
- ATP_c + NAD_c -> ADP_c + H plus c + NADP_c in the cytosol. NAD kinase (EC 2.7.1.22), encoded by CLO1313_RS07110_CDS_1. Rhea 18629, 18630, 18631, 18632; KEGG R00104; MetaNetX MNXR3759.
- NAD_c + Dihydrosirohydrochlorin C42H40N4O16 -> 2 H plus c + NADH_c + Sirochlorin_c in the cytosol. Sirohydrochlorin dehydrogenase (NAD) (EC 1.3.1.76), encoded by CLO1313_RS00580_CDS_1. KEGG R03947; MetaNetX MNXR32398.
- D Erythrose4 phosphate c + H2O_c + NAD_c -> 4 Phosphoerythronate c + 2 H plus c + NADH_c in the cytosol. Erythrose 4-phosphate dehydrogenase (EC 1.2.1.72), no gene assigned. KEGG R01825.
- 4 Phosphoerythronate c + NAD_c -> H plus c + NADH_c + 2 Oxo 3 hydroxy 4 phosphobutanoate c in the cytosol. Erythronate 4-phosphate (4per) dehydrogenase (EC 1.1.1.290), no gene assigned. KEGG R04210.
- 2 Oxoglutarate c + 4 Phosphonooxy threonine c <-> L Glutamate c + 2 Oxo 3 hydroxy 4 phosphobutanoate c in the cytosol. O-Phospho-4-hydroxy-L-threonine:2-oxoglutarate aminotransferase (EC 2.6.1.52), encoded by CLO1313_RS09770_CDS_1. Rhea 16573, 16574, 16575, 16576; KEGG R05085; MetaNetX MNXR32039.
- ATP_c + Dihydropteroate_c + L Glutamate c -> ADP_c + Dihydrofolate_c + H plus c + Phosphate_c in the cytosol. Dihydrofolate synthase (EC 6.3.2.12, 6.3.2.17), encoded by CLO1313_RS04435_CDS_1. Rhea 23584, 23585, 23586, 23587; KEGG R02237; MetaNetX MNXR32670.
- Guanosine 5 triphosphate 3 diphosphate c + H2O_c -> H plus c + Phosphate_c + Guanosine 3 5 bisdiphosphate c in the cytosol. Guanosine-5'-triphosphate,3'-diphosphate diphosphatase (EC 3.6.1.11, 3.6.1.40), encoded by CLO1313_RS00855_CDS_1. Rhea 13073, 13074, 13075, 13076; KEGG R03409; MetaNetX MNXR55609.
- H2O_c + 4 Phosphonooxy threonine c -> 4 Hydroxy L threonine c + Phosphate_c in the cytosol. 4-Hydroxy-L-threonine synthase (EC 4.2.3.1), encoded by CLO1313_RS04450_CDS_1. Rhea 30659, 30660, 30661, 30662; KEGG R05086; MetaNetX MNXR239.
- GTP_c + H2O_c -> 7 8 Dihydroneopterin 3 triphosphate c + Formate_c + H plus c in the cytosol. GTP cyclohydrolase I (EC 3.5.4.16), encoded by CLO1313_RS14615_CDS_1. KEGG R00424.
- Pimeloyl-[acyl-carrier protein] methyl ester + H2O_c <-> Methanol_c + Pimeloyl-[acyl-carrier protein] in the cytosol. Pimeloyl-[ACP] methyl ester esterase (EC 3.1.1.85), encoded by GenBank_Carboxylesterase. KEGG R09725; MetaNetX MNXR103041.
- Pimeloyl-[acyl-carrier protein] + L Alanine c -> 8 Amino 7 oxononanoate c + acyl carrier protein (ACP) + CO2_c in the cytosol. glutaryl-acp-methyl-ester:malonyl-ACP c-acetyltranferase (decarboxylating) (EC 2.3.1.47), encoded by GenBank_8__amino__7__oxononanoate_synthase. KEGG R10124; MetaNetX MNXR95855.
- apo ACP c + CoA_c -> acyl carrier protein (ACP) + H plus c + Adenosine 3 5 bisphosphate c in the cytosol. Acyl-carrier protein synthase (EC 2.7.8.7, 2.7.8.-), encoded by CLO1313_RS07510_CDS_1. KEGG R01625; MetaNetX MNXR35618.
- ATP_c + PAN_c -> 4 phosphopantothenate c + ADP_c + H plus c in the cytosol. Pantothenate kinase (EC 2.7.1.33), encoded by CLO1313_RS00905_CDS_1. Rhea 22472, 22473, 22474, 22475; KEGG R02971; MetaNetX MNXR5843.
- 4 phosphopantothenate c + CTP_c + L Cysteine c -> R 4 Phosphopantothenoyl L cysteine c + CMP_c + 2 H plus c + PPi_c in the cytosol. Phosphopantothenate-cysteine ligase (EC 6.3.2.5), encoded by CLO1313_RS04825_CDS_1. Rhea 19397, 19398, 19399, 19400; KEGG R04231; MetaNetX MNXR4400.
- ATP_c + Dephospho CoA c -> ADP_c + CoA_c + H plus c in the cytosol. Dephospho-CoA kinase (EC 2.7.1.24), encoded by CLO1313_RS06770_CDS_1. Rhea 18245, 18246, 18247, 18248; KEGG R00130; MetaNetX MNXR1772.
- ATP_c + GTP_c -> AMP_c + Guanosine 5 triphosphate 3 diphosphate c + H plus c in the cytosol. GTP diphosphokinase (EC 2.7.6.5), encoded by CLO1313_RS04655_CDS_1. Rhea 22088, 22089, 22090, 22091; KEGG R00429; MetaNetX MNXR55610.
- Chorismate_c + L Glutamine c -> ADC_c + L Glutamate c in the cytosol. 4-amino-4-deoxychorismate synthase (EC 2.6.1.85), encoded by CLO1313_RS06815_CDS_1 or CLO1313_RS06820_CDS_1 or CLO1313_RS10310_CDS_1. KEGG R01716.
- ADC_c -> ABEE_c + H plus c + Pyruvate_c in the cytosol. 4-aminobenzoate synthase (EC 4.1.3.38), no gene assigned. KEGG R05553.
- ABEE_c + 2 Amino 4 hydroxy 6 hydroxymethyl 7 8 dihydropteridinediphosphate c -> Dihydropteroate_c + H plus c + PPi_c in the cytosol. Dihydropteroate synthase (EC 2.5.1.15), encoded by CLO1313_RS00870_CDS_1. Rhea 19949, 19950, 19951, 19952; KEGG R03067; MetaNetX MNXR55231.
- 2 S Adenosyl L methionine c + UroporphyrinogenIII_c -> 2 S Adenosyl homocysteine c + H plus c + Dihydrosirohydrochlorin C42H40N4O16 in the cytosol. Uroporphyrinogen methyltransferase (EC 2.1.1.107), encoded by CLO1313_RS00590_CDS_1. KEGG R03194; MetaNetX MNXR32574.
- Dihydroneopterin_c -> 6 hydroxymethyl dihydropterin c + Glycolaldehyde_c in the cytosol. Dihydroneopterin aldolase reversible (EC 4.1.2.25), encoded by CLO1313_RS00875_CDS_1. Rhea 10540, 10541, 10542, 10543; KEGG R03504; MetaNetX MNXR1567.
- Glycerone phosphate c + Iminoaspartate_c -> 2 H2O_c + H plus c + Phosphate_c + Quinolinate_c in the cytosol. Quinolinate synthase (EC 2.5.1.72), encoded by CLO1313_RS15340_CDS_1. Rhea 25888, 25889, 25890, 25891; KEGG R04292; MetaNetX MNXR55871.
- 4 cytidine5 diphospho 2 C methyl D erythritol c + ATP_c -> 2 phospho 4 cytidine5 diphospho 2 C methyl D erythritol c + ADP_c + H plus c in the cytosol. 4-(cytidine 5'-diphospho)-2-C-methyl-D-erythritol kinase (EC 2.7.1.148), encoded by CLO1313_RS00180_CDS_1. Rhea 18437, 18438, 18439, 18440; KEGG R05634; MetaNetX MNXR1102.
- 2 S Adenosyl L methionine c + CoproporphyrinogenIII_c -> 2 CO2_c + 2 5 Deoxyadenosine c + 2 L Methionine c + ProtoporphyrinogenIX_c in the cytosol. Oxygen Independent coproporphyrinogen-III oxidase (EC 1.3.99.22), encoded by CLO1313_RS04760_CDS_1 or CLO1313_RS04670_CDS_1 or CLO1313_RS00715_CDS_1 or CLO1313_RS00720_CDS_1 or CLO1313_RS00725_CDS_1 or CLO1313_RS00740_CDS_1 or CLO1313_RS00790_CDS_1 or CLO1313_RS03205_CDS_1 or CLO1313_RS03390_CDS_1 or CLO1313_RS03805_CDS_1 or CLO1313_RS04845_CDS_1 or CLO1313_RS05555_CDS_1 or CLO1313_RS05685_CDS_1 or CLO1313_RS06535_CDS_1 or CLO1313_RS06655_CDS_1 or CLO1313_RS08610_CDS_1 or CLO1313_RS09175_CDS_1 or CLO1313_RS10105_CDS_1 or CLO1313_RS10520_CDS_1 or CLO1313_RS11845_CDS_1 or CLO1313_RS12830_CDS_1. Rhea 15425, 15426, 15427, 15428; KEGG R06895; MetaNetX MNXR1273.
- D Ribulose5 phosphate c -> 3 4 dihydroxy 2 butanone4 phosphate c + Formate_c + H plus c in the cytosol. 3,4-Dihydroxy-2-butanone-4-phosphate synthase (EC 4.1.99.12), encoded by CLO1313_RS10775_CDS_1. KEGG R07281; MetaNetX MNXR55201.
- 2 6 7 Dimethyl 8 1 D ribityllumazine c -> 4 1 D Ribitylamino 5 aminouracil c + Riboflavin_c in the cytosol. Riboflavin synthase (EC 2.5.1.9), encoded by CLO1313_RS10780_CDS_1. Rhea 20772, 20773, 20774, 20775; KEGG R00066; MetaNetX MNXR4584.
- ATP_c + Riboflavin_c -> ADP_c + FMN_c + H plus c in the cytosol. Riboflavin kinase (EC 2.7.1.26), encoded by CLO1313_RS06245_CDS_1 or CLO1313_RS06260_CDS_1. Rhea 14357, 14358, 14359, 14360; KEGG R00549; MetaNetX MNXR55877.
- ATP_c + FMN_c -> FAD_c + PPi_c in the cytosol. FMN adenylyltransferase (EC 2.7.7.2), encoded by CLO1313_RS06245_CDS_1. Rhea 17237, 17238, 17239, 17240; KEGG R00161; MetaNetX MNXR55426.

Genes: CLO1313_RS00595_CDS_1, CLO1313_RS00585_CDS_1, CLO1313_RS07110_CDS_1, CLO1313_RS06770_CDS_1, CLO1313_RS05180_CDS_1, CLO1313_RS06245_CDS_1, CLO1313_RS04655_CDS_1, CLO1313_RS10775_CDS_1, CLO1313_RS06685_CDS_1, CLO1313_RS06260_CDS_1, CLO1313_RS10355_CDS_1, CLO1313_RS05255_CDS_1, CLO1313_RS09110_CDS_1, CLO1313_RS06675_CDS_1, CLO1313_RS07510_CDS_1, CLO1313_RS07040_CDS_1, CLO1313_RS06815_CDS_1, CLO1313_RS06820_CDS_1, CLO1313_RS10310_CDS_1, CLO1313_RS05505_CDS_1, CLO1313_RS04435_CDS_1, CLO1313_RS00600_CDS_1, CLO1313_RS15375_CDS_1, CLO1313_RS01855_CDS_1, CLO1313_RS06680_CDS_1, CLO1313_RS00580_CDS_1, CLO1313_RS00905_CDS_1, CLO1313_RS00870_CDS_1, CLO1313_RS11215_CDS_1, CLO1313_RS00590_CDS_1, CLO1313_RS11210_CDS_1, CLO1313_RS11195_CDS_1, CLO1313_RS04825_CDS_1, CLO1313_RS15330_CDS_1, CLO1313_RS00855_CDS_1, CLO1313_RS10785_CDS_1, CLO1313_RS00875_CDS_1, CLO1313_RS00575_CDS_1, CLO1313_RS04910_CDS_1, CLO1313_RS15340_CDS_1, CLO1313_RS07660_CDS_1, CLO1313_RS06455_CDS_1, CLO1313_RS03645_CDS_1, CLO1313_RS00415_CDS_1, CLO1313_RS09770_CDS_1, CLO1313_RS04450_CDS_1, CLO1313_RS03635_CDS_1, CLO1313_RS03640_CDS_1, CLO1313_RS07965_CDS_1, CLO1313_RS03015_CDS_1, CLO1313_RS00180_CDS_1, CLO1313_RS07055_CDS_1, CLO1313_RS06175_CDS_1, CLO1313_RS04760_CDS_1, CLO1313_RS04670_CDS_1, CLO1313_RS00715_CDS_1, CLO1313_RS00720_CDS_1, CLO1313_RS00725_CDS_1, CLO1313_RS00740_CDS_1, CLO1313_RS00790_CDS_1, CLO1313_RS03205_CDS_1, CLO1313_RS03390_CDS_1, CLO1313_RS03805_CDS_1, CLO1313_RS04845_CDS_1, CLO1313_RS05555_CDS_1, CLO1313_RS05685_CDS_1, CLO1313_RS06535_CDS_1, CLO1313_RS06655_CDS_1, CLO1313_RS08610_CDS_1, CLO1313_RS09175_CDS_1, CLO1313_RS10105_CDS_1, CLO1313_RS10520_CDS_1, CLO1313_RS11845_CDS_1, CLO1313_RS12830_CDS_1, CLO1313_RS06355_CDS_1, CLO1313_RS15600_CDS_1, CLO1313_RS08450_CDS_1, CLO1313_RS10780_CDS_1, CLO1313_RS14615_CDS_1, geranylgeranyl_diphosphate_synthase_type_II, GenBank_Carboxylesterase, GenBank_8__amino__7__oxononanoate_synthase